One subsystem of BL7 (wtscott31/megasphaera-mjr8396c-gem), a genome-scale metabolic model of an organism or community that the file does not name: 43 reactions and 1 gene.

reaction | equation | compartment | EC | gene rule | PMID
Butyryl-[acyl-carrier protein]:malonyl-CoA C-acyltransferase(decarboxylating, oxoacyl- and enoyl-reducing) | H+ + NADH + But-2-enoyl-[acyl-carrier protein] => NAD + Butyryl-ACP | cytosol | 2.3.1.85, 2.3.1.86 | - | -
Dodecanoyl-[acyl-carrier protein]:malonyl-CoA C-acyltransferase(decarboxylating, oxoacyl- and enoyl-reducing) | H+ + NADH + (2E)-Dodecenoyl-[acp] => NAD + Dodecanoyl-ACP | cytosol | 2.3.1.85, 2.3.1.86 | - | -
(3R)-3-Hydroxybutanoyl-[acyl-carrier-protein] hydro-lyase | D-3-Hydroxyhexanoyl-[acp] <=> H2O + (2E)-Hexenoyl-[acp] | cytosol | 2.3.1.85, 2.3.1.86 | APHX01000032_1_16 | -
Hexanoyl-[acyl-carrier protein]:malonyl-CoA C-acyltransferase(decarboxylating, oxoacyl- and enoyl-reducing) | H+ + NADH + (2E)-Hexenoyl-[acp] => NAD + Hexanoyl-ACP | cytosol | 2.3.1.85, 2.3.1.86 | - | -
(3R)-3-Hydroxypalmitoyl-[acyl-carrier-protein] hydro-lyase | R-3-hydroxypalmitoyl-acyl-carrierprotein- <=> H2O + (2E)-Hexadecenoyl-[acp] | cytosol | 2.3.1.85, 2.3.1.86 | APHX01000032_1_16 | -
Hexadecanoyl-[acyl-carrier protein]:malonyl-CoA C-acyltransferase(decarboxylating, oxoacyl- and enoyl-reducing) | H+ + NADH + (2E)-Hexadecenoyl-[acp] => NAD + hexadecanoyl-acp | cytosol | 2.3.1.85, 2.3.1.86 | - | -
(3R)-3-Hydroxybutanoyl-[acyl-carrier-protein] hydro-lyase | (R)-3-Hydroxyoctanoyl-[acyl-carrier protein] => H2O + (2E)-Octenoyl-[acp] | cytosol | 2.3.1.85, 2.3.1.86 | APHX01000032_1_16 | -
Octanoyl-[acyl-carrier protein]:malonyl-CoA C-acyltransferase(decarboxylating, oxoacyl- and enoyl-reducing) | H+ + NADH + (2E)-Octenoyl-[acp] => NAD + Octanoyl-ACP | cytosol | 2.3.1.85, 2.3.1.86 | - | -
(3R)-3-Hydroxypalmitoyl-[acyl-carrier-protein] hydro-lyase | HMA <=> H2O + (2E)-Tetradecenoyl-[acp] | cytosol | 2.3.1.85, 2.3.1.86 | APHX01000032_1_16 | -
Tetradecanoyl-[acyl-carrier protein]:malonyl-CoA C-acyltransferase(decarboxylating, oxoacyl- and enoyl-reducing) | H+ + NADH + (2E)-Tetradecenoyl-[acp] => NAD + Myristoyl-ACP | cytosol | 2.3.1.85, 2.3.1.86 | - | -
(3R)-3-Hydroxypalmitoyl-[acyl-carrier-protein]:NADP+ oxidoreductase | NADP + R-3-hydroxypalmitoyl-acyl-carrierprotein- <=> H+ + NADPH + 3-oxohexadecanoyl-acp | cytosol | 1.1.1.100 | APHX01000032_1_16 | -
(3R)-3-Hydroxyhexanoyl-[acyl-carrier-protein]:NADP+ oxidoreductase | NADP + D-3-Hydroxyhexanoyl-[acp] <=> H+ + NADPH + 3-Oxohexanoyl-[acp] | cytosol | 1.1.1.100 | APHX01000032_1_16 | -
(3R)-3-Hydroxydecanoyl-[acyl-carrier-protein]:NADP+ oxidoreductase | H+ + NADPH + 3-oxodecanoyl-acp => NADP + (R)-3-Hydroxydecanoyl-[acyl-carrier protein] | cytosol | 1.1.1.100 | APHX01000032_1_16 | -
(3R)-3-Hydroxybutanoyl-[acyl-carrier-protein] hydro-lyase | (R)-3-Hydroxydecanoyl-[acyl-carrier protein] <=> H2O + (2E)-Decenoyl-[acp] | cytosol | 2.3.1.85, 2.3.1.86 | APHX01000032_1_16 | -
Decanoyl-[acyl-carrier protein]:malonyl-CoA C-acyltransferase(decarboxylating, oxoacyl- and enoyl-reducing) | H+ + NADH + (2E)-Decenoyl-[acp] => NAD + Decanoyl-ACP | cytosol | 2.3.1.85, 2.3.1.86 | - | -
(3R)-3-Hydroxybutanoyl-[acyl-carrier protein]:NADP+ oxidoreductase | NADP + (R)-3-Hydroxybutanoyl-[acyl-carrier protein] <=> H+ + NADPH + Acetoacetyl-ACP | cytosol | 1.1.1.100 | APHX01000032_1_16 | -
(3R)-3-Hydroxydodecanoyl-[acyl-carrier-protein]:NADP+ oxidoreductase | NADP + D-3-Hydroxydodecanoyl-[acp] <=> H+ + NADPH + 3-oxododecanoyl-acp | cytosol | 1.1.1.100 | APHX01000032_1_16 | -
(3R)-3-Hydroxyoctanoyl-[acyl-carrier-protein]:NADP+ oxidoreductase | NADP + (R)-3-Hydroxyoctanoyl-[acyl-carrier protein] <=> H+ + NADPH + 3-oxooctanoyl-acp | cytosol | 1.1.1.100 | APHX01000032_1_16 | -
(3R)-3-Hydroxytetradecanoyl-[acyl-carrier-protein]:NADP+ oxidoreductase | NADP + HMA <=> H+ + NADPH + 3-oxotetradecanoyl-acp | cytosol | 1.1.1.100 | APHX01000032_1_16 | -
4-methyl-3-oxo-hexanoyl-ACP:NADP+ oxidoreductase | H+ + NADPH + 4-methyl-3-oxo-hexanoyl-ACP <=> NADP + 4-methyl-3-hydroxy-hexanoyl-ACP | cytosol | 1.1.1.100 | APHX01000032_1_16 | -
6-methyl-3-oxo-octanoyl-ACP:NADP+ oxidoreductase | H+ + NADPH + 6-methyl-3-oxo-octanoyl-ACP <=> NADP + 6-methyl-3-hydroxy-octanoyl-ACP | cytosol | 1.1.1.100 | APHX01000032_1_16 | -
8-methyl-3-oxo-decanoyl-ACP:NADP+ oxidoreductase | H+ + NADPH + 8-methyl-3-oxo-decanoyl-ACP <=> NADP + 8-methyl-3-hydroxy-decanoyl-ACP | cytosol | 1.1.1.100 | APHX01000032_1_16 | -
10-methyl-3-oxo-dodecanoyl-ACP:NADP+ oxidoreductase | H+ + NADPH + 10-methyl-3-oxo-dodecanoyl-ACP <=> NADP + 10-methyl-3-hydroxy-dodecanoyl-ACP | cytosol | 1.1.1.100 | APHX01000032_1_16 | -
12-methyl-3-oxo-tetra-decanoyl-ACP:NADP+ oxidoreductase | H+ + NADPH + 12-methyl-3-oxo-tetra-decanoyl-ACP <=> NADP + 12-methyl-3-hydroxy-tetra-decanoyl-ACP | cytosol | 1.1.1.100 | APHX01000032_1_16 | -
14-methyl-3-oxo-hexa-decanoyl-ACP:NADP+ oxidoreductase | H+ + NADPH + 14-methyl-3-oxo-hexa-decanoyl-ACP <=> NADP + 14-methyl-3-hydroxy-hexa-decanoyl-ACP | cytosol | 1.1.1.100 | APHX01000032_1_16 | -
5-methyl-3-oxo-hexanoyl-ACP:NADP+ oxidoreductase | H+ + NADPH + 5-methyl-3-oxo-hexanoyl-ACP <=> NADP + 5-methyl-3-hydroxy-hexanoyl-ACP | cytosol | 1.1.1.100 | APHX01000032_1_16 | -
7-methyl-3-oxo-octanoyl-ACP:NADP+ oxidoreductase | H+ + NADPH + 7-methyl-3-oxo-octanoyl-ACP <=> NADP + 7-methyl-3-hydroxy-octanoyl-ACP | cytosol | 1.1.1.100 | APHX01000032_1_16 | -
9-methyl-3-oxo-decanoyl-ACP:NADP+ oxidoreductase | H+ + NADPH + 9-methyl-3-oxo-decanoyl-ACP <=> NADP + 9-methyl-3-hydroxy-decanoyl-ACP | cytosol | 1.1.1.100 | APHX01000032_1_16 | -
11-methyl-3-oxo-dodecanoyl-ACP:NADP+ oxidoreductase | H+ + NADPH + 11-methyl-3-oxo-dodecanoyl-ACP <=> NADP + 11-methyl-3-hydroxy-dodecanoyl-ACP | cytosol | 1.1.1.100 | APHX01000032_1_16 | -
13-methyl-3-oxo-tetra-decanoyl-ACP:NADP+ oxidoreductase | H+ + NADPH + 13-methyl-3-oxo-tetra-decanoyl-ACP <=> NADP + 13-methyl-3-hydroxy-tetra-decanoyl-ACP | cytosol | 1.1.1.100 | APHX01000032_1_16 | -
15-methyl-3-oxo-hexa-decanoyl-ACP:NADP+ oxidoreductase | H+ + NADPH + 15-methyl-3-oxo-hexa-decanoyl-ACP <=> NADP + 15-methyl-3-hydroxy-hexa-decanoyl-ACP | cytosol | 1.1.1.100 | APHX01000032_1_16 | -
4-methyl-3-oxo-pentanoyl-ACP:NADP+ oxidoreductase | H+ + NADPH + 4-methyl-3-oxo-pentanoyl-ACP <=> NADP + 4-methyl-3-hydroxy-pentanoyl-ACP | cytosol | 1.1.1.100 | APHX01000032_1_16 | -
6-methyl-3-oxo-heptanoyl-ACP:NADP+ oxidoreductase | H+ + NADPH + 6-methyl-3-oxo-heptanoyl-ACP <=> NADP + 6-methyl-3-hydroxy-heptanoyl-ACP | cytosol | 1.1.1.100 | APHX01000032_1_16 | -
8-methyl-3-oxo-nonanoyl-ACP:NADP+ oxidoreductase | H+ + NADPH + 8-methyl-3-oxo-nonanoyl-ACP <=> NADP + 8-methyl-3-hydroxy-nonanoyl-ACP | cytosol | 1.1.1.100 | APHX01000032_1_16 | -
10-methyl-3-oxo-undecanoyl-ACP:NADP+ oxidoreductase | H+ + NADPH + 10-methyl-3-oxo-undecanoyl-ACP <=> NADP + 10-methyl-3-hydroxy-undecanoyl-ACP | cytosol | 1.1.1.100 | APHX01000032_1_16 | -
12-methyl-3-oxo-tridecanoyl-ACP:NADP+ oxidoreductase | H+ + NADPH + 12-methyl-3-oxo-tridecanoyl-ACP <=> NADP + 12-methyl-3-hydroxy-tridecanoyl-ACP | cytosol | 1.1.1.100 | APHX01000032_1_16 | -
14-methyl-3-oxo-pentadecanoyl-ACP:NADP+ oxidoreductase | H+ + NADPH + 14-methyl-3-oxo-pentadecanoyl-ACP <=> NADP + 14-methyl-3-hydroxy-pentadecanoyl-ACP | cytosol | 1.1.1.100 | APHX01000032_1_16 | -
3-Hydroxyoctodecanoyl-ACP:NADP+ oxidoreductase | H+ + NADPH + 3-Oxooctodecanoyl-ACP <=> NADP + 3-Hydroxyoctodecanoyl-ACP | cytosol | 1.1.1.100 | APHX01000032_1_16 | -
3-oxoacyl-[acyl-carrier-protein] reductase (n-C12:1) | H+ + NADPH + 3-oxo-cis-dodec-5-enoyl-[acyl-carrier protein] <=> NADP + (R)-3-hydroxy-cis-dodec-5-enoyl-[acyl-carrier protein] | cytosol | 1.1.1.100 | APHX01000032_1_16 | -
3-oxoacyl-[acyl-carrier-protein] reductase (n-C14:1) | H+ + NADPH + 3-oxo-cis-myristol-7-eoyl-[acyl-carrier protein] <=> NADP + (R)-3-hydroxy-cis-myristol-7-eoyl-[acyl-carrier protein] | cytosol | 1.1.1.100 | APHX01000032_1_16 | -
3-oxoacyl-[acyl-carrier-protein] reductase (n-C16:1) | H+ + NADPH + 3-oxo-cis-palm-9-eoyl-[acyl-carrier protein] <=> NADP + (R)-3-hydroxy-cis-palm-9-eoyl-[acyl-carrier protein] | cytosol | 1.1.1.100 | APHX01000032_1_16 | -
3-oxoacyl-[acyl-carrier-protein] reductase (n-C18:0) | H+ + NADPH + 3-Oxooctadecanoyl-[acyl-carrier protein] <=> NADP + R-3-Hydroxyoctadecanoyl-acyl-carrierprotein- | cytosol | 1.1.1.100 | APHX01000032_1_16 | -
3-oxoacyl-[acyl-carrier-protein] reductase (n-C18:1) | H+ + NADPH + 3-oxo-cis-vacc-11-enoyl-[acyl-carrier protein] <=> NADP + (R)-3-hydroxy-cis-vacc-11-enoyl-[acyl-carrier protein] | cytosol | 1.1.1.100 | APHX01000032_1_16 | -

Subsystem: 8-amino-7-oxononanoate biosynthesis IV